A KEGG organism pathway
Organism: Pontivivens nitratireducens (Prokaryotes > Bacteria > Alphaproteobacteria > Pontivivens)
The steps and any description are KEGG's general ones. This genome's genes are matched to them by orthology.

## Reaction sequence 1 (genes listed for only part of it)
(1) trans-Cinnamate => cis-3-(3-Carboxyethenyl)-3,5-cyclohexadiene-1,2-diol. trans-Cinnamate + Oxygen + NADH + H+ <=> cis-3-(3-Carboxyethenyl)-3,5-cyclohexadiene-1,2-diol + NAD+ (R06783, EC 1.14.12.19). Catalysed by 3-phenylpropionate/trans-cinnamate dioxygenase ferredoxin reductase component: G8E03_00420.
(2) cis-3-(3-Carboxyethenyl)-3,5-cyclohexadiene-1,2-diol => trans-2,3-Dihydroxycinnamate. Reaction R06785. No gene is listed for this step.
(3) From the substrate of step 1: trans-Cinnamate => trans-3-Hydroxycinnamate. Reaction R06781. No gene is listed for this step.
(4) trans-3-Hydroxycinnamate => trans-2,3-Dihydroxycinnamate. trans-3-Hydroxycinnamate + Oxygen + NADH + H+ <=> trans-2,3-Dihydroxycinnamate + H2O + NAD+ (R06787, EC 1.14.13.127). Catalysed by 3-(3-hydroxy-phenyl)propionate hydroxylase: G8E03_17015.
(5) trans-2,3-Dihydroxycinnamate => 2-Hydroxy-6-ketononatrienedioate. Reaction R06788. No gene is listed for this step.
(6) 2-Hydroxy-6-ketononatrienedioate => 2-Hydroxy-2,4-pentadienoate. 2-Hydroxy-6-ketononatrienedioate + H2O <=> 2-Hydroxy-2,4-pentadienoate + Fumarate (R06789, EC 3.7.1.14). Catalysed by 2-hydroxy-6-oxonona-2,4-dienedioate hydrolase: G8E03_15240.
(7) 2-Hydroxy-2,4-pentadienoate => 4-Hydroxy-2-oxopentanoate. 2-Hydroxy-2,4-pentadienoate + H2O <=> 4-Hydroxy-2-oxopentanoate (R02601, EC 4.2.1.80). Catalysed by 2-keto-4-pentenoate hydratase: G8E03_09670, G8E03_15175.
(8) 4-Hydroxy-2-oxopentanoate => Acetaldehyde. Acetaldehyde + Pyruvate <=> 4-Hydroxy-2-oxopentanoate (R00750, EC 4.1.3.39). Catalysed by 4-hydroxy 2-oxovalerate aldolase: dmpG (G8E03_15165).
(9) Acetaldehyde => Acetyl-CoA. Acetaldehyde + CoA + NAD+ <=> Acetyl-CoA + NADH + H+ (R00228, EC 1.2.1.10). Catalysed by acetaldehyde dehydrogenase: G8E03_15170.

## Further reactions
* Catechol => 2-Hydroxymuconate semialdehyde. Catechol + Oxygen <=> 2-Hydroxymuconate semialdehyde (R00816, EC 1.13.11.2). Catalysed by catechol 2,3-dioxygenase: G8E03_16170.
* 2-Hydroxymuconate semialdehyde => 2-Hydroxy-2,4-pentadienoate. 2-Hydroxy-2,4-pentadienoate + Formate <=> 2-Hydroxymuconate semialdehyde + H2O (R02604, EC 3.7.1.9). Catalysed by 2-hydroxymuconate-semialdehyde hydrolase: G8E03_15160.
* 4-Methylcatechol => 2-Hydroxy-5-methyl-cis,cis-muconic semialdehyde. 4-Methylcatechol + Oxygen <=> 2-Hydroxy-5-methyl-cis,cis-muconic semialdehyde (R05295, EC 1.13.11.2). Catalysed by catechol 2,3-dioxygenase: G8E03_16170.
* 2-Hydroxy-5-methyl-cis,cis-muconic semialdehyde => 2-Hydroxy-cis-hex-2,4-dienoate. 2-Hydroxy-5-methyl-cis,cis-muconic semialdehyde + H2O <=> Formate + 2-Hydroxy-cis-hex-2,4-dienoate (R05865, EC 3.7.1.9). Catalysed by 2-hydroxymuconate-semialdehyde hydrolase: G8E03_15160.
* p-Cumate => cis-2,3-Dihydroxy-2,3-dihydro-p-cumate. p-Cumate + Oxygen + NADH + H+ <=> cis-2,3-Dihydroxy-2,3-dihydro-p-cumate + NAD+ (R05247, EC 1.14.12.25). Catalysed by p-cumate 2,3-dioxygenase subunit alpha: G8E03_15190; p-cumate 2,3-dioxygenase subunit beta: G8E03_15195; p-cumate 2,3-dioxygenase ferredoxin reductase component: G8E03_15155.
* cis-2,3-Dihydroxy-2,3-dihydro-p-cumate => 2,3-Dihydroxy-p-cumate. cis-2,3-Dihydroxy-2,3-dihydro-p-cumate + NAD+ <=> 2,3-Dihydroxy-p-cumate + NADH + H+ (R05240, EC 1.3.1.58). Catalysed by 2,3-dihydroxy-2,3-dihydro-p-cumate dehydrogenase: G8E03_15205.
* 2,3-Dihydroxy-p-cumate => 2-Hydroxy-3-carboxy-6-oxo-7-methylocta-2,4-dienoate. 2,3-Dihydroxy-p-cumate + Oxygen <=> 2-Hydroxy-3-carboxy-6-oxo-7-methylocta-2,4-dienoate (R05248, EC 1.13.11.-). Catalysed by 2,3-dihydroxy-p-cumate/2,3-dihydroxybenzoate 3,4-dioxygenase: G8E03_15200.
* 2-Oxo-2,3-dihydrofuran-5-acetate => 3-Oxoadipate. 2-Oxo-2,3-dihydrofuran-5-acetate + H2O <=> 3-Oxoadipate (R02991, EC 3.1.1.24). Catalysed by 3-oxoadipate enol-lactonase: G8E03_12950.
* 2-Hydroxycyclohexane-1-carbonyl-CoA => 2-Oxocyclohexane-1-carbonyl-CoA. 2-Hydroxycyclohexane-1-carbonyl-CoA + NAD+ <=> 2-Oxocyclohexane-1-carbonyl-CoA + NADH + H+ (R05582, EC 1.1.1.-). Catalysed by 2-hydroxycyclohexanecarboxyl-CoA dehydrogenase: G8E03_02355.
* Succinate + 2-Hydroxy-2,4-pentadienoate => 2-Hydroxy-6-oxonona-2,4-diene-1,9-dioate. 2-Hydroxy-2,4-pentadienoate + Succinate <=> 2-Hydroxy-6-oxonona-2,4-diene-1,9-dioate + H2O (R02603, EC 3.7.1.14). Catalysed by 2-hydroxy-6-oxonona-2,4-dienedioate hydrolase: G8E03_15240.
* 3-Carboxy-cis,cis-muconate => 2-Carboxy-2,5-dihydro-5-oxofuran-2-acetate. 2-Carboxy-2,5-dihydro-5-oxofuran-2-acetate <=> 3-Carboxy-cis,cis-muconate (R03307, EC 5.5.1.2). Catalysed by 3-carboxy-cis,cis-muconate cycloisomerase: G8E03_12955.
* 2,3-Dihydroxytoluene => 2-Hydroxy-6-keto-2,4-heptadienoate. 2,3-Dihydroxytoluene + Oxygen <=> 2-Hydroxy-6-keto-2,4-heptadienoate (R04089, EC 1.13.11.2). Catalysed by catechol 2,3-dioxygenase: G8E03_16170.
* 3-Vinylcatechol => 2-Hydroxy-6-oxoocta-2,4,7-trienoate. 3-Vinylcatechol + Oxygen <=> 2-Hydroxy-6-oxoocta-2,4,7-trienoate (R05404, EC 1.13.11.2). Catalysed by catechol 2,3-dioxygenase: G8E03_16170.
* 2-Hydroxy-6-oxoocta-2,4,7-trienoate => Acrylic acid + 2-Hydroxy-2,4-pentadienoate. 2-Hydroxy-6-oxoocta-2,4,7-trienoate + H2O <=> 2-Hydroxy-2,4-pentadienoate + Acrylic acid (R05362, EC 3.7.1.9). Catalysed by 2-hydroxymuconate-semialdehyde hydrolase: G8E03_15160.
* 3-(3-Hydroxyphenyl)propanoic acid => 3-(2,3-Dihydroxyphenyl)propanoate. 3-(3-Hydroxyphenyl)propanoic acid + Oxygen + NADH + H+ <=> 3-(2,3-Dihydroxyphenyl)propanoate + H2O + NAD+ (R06786, EC 1.14.13.127). Catalysed by 3-(3-hydroxy-phenyl)propionate hydroxylase: G8E03_17015.
* Phenylpropanoate => cis-3-(Carboxy-ethyl)-3,5-cyclo-hexadiene-1,2-diol. Phenylpropanoate + Oxygen + NADH + H+ <=> cis-3-(Carboxy-ethyl)-3,5-cyclo-hexadiene-1,2-diol + NAD+ (R06782, EC 1.14.12.19). Catalysed by 3-phenylpropionate/trans-cinnamate dioxygenase ferredoxin reductase component: G8E03_00420.
* 1-Hydroxymethylnaphthalene => 1-Naphthaldehyde. 1-Hydroxymethylnaphthalene + NAD+ <=> 1-Naphthaldehyde + NADH + H+ (R06917, EC 1.1.1.1). Catalysed by S-(hydroxymethyl)glutathione dehydrogenase / alcohol dehydrogenase: G8E03_01895.
* (2-Naphthyl)methanol => 2-Naphthaldehyde. (2-Naphthyl)methanol + NAD+ <=> 2-Naphthaldehyde + NADH + H+ (R06927, EC 1.1.1.1). Catalysed by S-(hydroxymethyl)glutathione dehydrogenase / alcohol dehydrogenase: G8E03_01895.

The pathway described above: Degradation of aromatic compounds - Pontivivens nitratireducens
KEGG pathway mon01220
Class: Pathway map

Microorganisms are known to be capable of degrading diverse chemical substances including man-made chemicals in the environment that are mostly aromatic compounds. This diagram illustrates combination patterns of reaction modules for biodegradation of aromatic compounds, consisting of three main types of ring dihydroxylation modules, followed by meta- or ortho-cleavage modules, together with an optional preprocessing module for converting methyl group to carboxyl group on the aromatic ring.

## Modules complete in this genome
* Catechol meta-cleavage, catechol => acetyl-CoA / 4-methylcatechol => propanoyl-CoA (M00569)
